Organism: Homo sapiens
Category: Metabolic

## Summary
A triglyceride (TG, triacylglycerol, TAG, or triacylglyceride) is an ester derived from glycerol and three fatty acids. Triglycerides are the main constituents of body fat in humans and other animals, as well as vegetable fat. They are also present in the blood to enable the bidirectional transference of adipose fat and blood glucose from the liver, and are a major component of human skin oils. (Wikipedia) De novo biosynthesis of triglycerides is also known as the phosphatidic acid pathway, and it is mainly associated with the liver and adipose tissue. All membrane-localized enzymes are coloured dark green in the image. First, dihydroxyacetone phosphate (or glycerone phosphate) from glycolysis is used by the cytosolic enzyme glycerol-3-phosphate dehydrogenase [NAD(+)] to synthesize sn-glycerol 3-phosphate. Second, the mitochondrial outer membrane enzyme glycerol-3-phosphate acyltransferase esterifies an acyl-group to the sn-1 position of sn-glycerol 3-phosphate to form 1-acyl-sn-glycerol 3-phosphate (lysophosphatidic acid or LPA). The next three steps are localized to the endoplasmic reticulum membrane. The enzyme 1-acyl-sn-glycerol-3-phosphate acyltransferase converts LPA into phosphatidic acid (1,2-diacyl-sn-glycerol 3-phosphate) by esterifying an acyl-group to the sn-2 position of the glycerol backbone. Next, magnesium-dependent phosphatidate phosphatase catalyzes the conversion of phosphatidic acid into diacylglycerol. Last, the enzyme diacylglycerol O-acyltransferase synthesizes triacylglycerol from diacylglycerol and a fatty acyl-CoA.

## Reactions
1. NADH + Dihydroxyacetone phosphate + Hydrogen Ion => NAD + Glycerol 3-phosphate; catalysed by Glycerol-3-phosphate dehydrogenase [NAD(+)], cytoplasmic (GPD1)
2. Palmityl-CoA + Glycerol 3-phosphate => Coenzyme A + LPA(16:0/0:0); catalysed by Glycerol-3-phosphate acyltransferase 1, mitochondrial (GPAM)
3. Linoleoyl-CoA + LPA(16:0/0:0) => Coenzyme A + PA(16:0/18:2(9Z,12Z)); catalysed by 1-acyl-sn-glycerol-3-phosphate acyltransferase alpha (AGPAT1)
4. Water + PA(16:0/18:2(9Z,12Z)) => DG(16:0/18:2(9Z,12Z)/0:0) + Phosphate; catalysed by Phosphatidate phosphatase LPIN1 (LPIN1)
5. DG(16:0/18:2(9Z,12Z)/0:0) + Meadoyl-CoA => Coenzyme A + TG(16:0/18:2(9Z,12Z)/20:3(5Z,8Z,11Z)); catalysed by Diacylglycerol O-acyltransferase 1 (DGAT1)

## Linked pathways
Glycolysis via Dihydroxyacetone phosphate

## Proteins
Glycerol-3-phosphate acyltransferase 1, mitochondrial (GPAM, Q9HCL2); Glycerol-3-phosphate dehydrogenase [NAD(+)], cytoplasmic (GPD1, P21695); 1-acyl-sn-glycerol-3-phosphate acyltransferase alpha (AGPAT1, Q99943); Diacylglycerol O-acyltransferase 1 (DGAT1, O75907); Phosphatidate phosphatase LPIN1 (LPIN1, Q14693)

## Metabolites
Coenzyme A; DG(16:0/18:2(9Z,12Z)/0:0); Dihydroxyacetone phosphate; Glycerol 3-phosphate; Hydrogen Ion; LPA(16:0/0:0); Linoleoyl-CoA; Meadoyl-CoA; NAD; NADH; PA(16:0/18:2(9Z,12Z)); Palmityl-CoA; Phosphate; TG(16:0/18:2(9Z,12Z)/20:3(5Z,8Z,11Z)); Water

## References
PMID 18238778, PMID 21873652, PMID 16214399, PMID 8944226, PMID 24549054, PMID 7772607, PMID 14702039, PMID 17974005

Pathway: De Novo Triacylglycerol Biosynthesis TG(16:0/18:2(9Z,12Z)/20:3(5Z,8Z,11Z)) (SMP0017958, PW018833)